AGORA 1.03 Clostridium botulinum F str. 230613: Heme synthesis
Organism: Clostridium botulinum F str. 230613
7 reactions and 5 genes.

1. Ferrochelatase, Cytosol (FCLTc)
   Fe2+ + Protoporphyrin → 2 H+ + Protoheme  (cytosol)

2. glutamate-1-semialdehyde aminotransferase (G1SAT), EC 5.4.3.8
   L-Glutamate 1-semialdehyde ⇌ 5-Amino-4-oxopentanoate  (cytosol)

3. Porphobilinogen Synthase (PPBNGS), EC 4.2.1.24
   2 5-Amino-4-oxopentanoate → 2 H2O + H+ + Porphobilinogen  (cytosol)
   Genes: g.3249.peg.3722

4. Hydroxymethylbilane Synthase (HMBS), EC 2.5.1.61, 4.3.1.8
   H2O + 4 Porphobilinogen → Hydroxymethylbilane + 4 Ammonium  (cytosol)
   Genes: g.3249.peg.3650

5. Uroporphyrinogen-Iii Synthase (UPP3S), EC 4.2.1.75
   Hydroxymethylbilane → H2O + Uroporphyrinogen III  (cytosol)
   Genes: g.3249.peg.3021 or g.3249.peg.3249

6. Uroporphyrinogen Decarboxylase (Uroporphyrinogen Iii) (UPPDC1), EC 4.1.1.37
   4 H+ + Uroporphyrinogen III → 4 CO2 + Coproporphyrinogen III  (cytosol)

7. Coproporphyrinogen Oxidase (O2 Required) (CPPPGO), EC 1.3.3.3
   Coproporphyrinogen III + 2 H+ + O2 → 2 CO2 + 2 H2O + Protoporphyrinogen IX  (cytosol)
   Genes: g.3249.peg.2603

Genes: g.3249.peg.2603, g.3249.peg.3650, g.3249.peg.3722, g.3249.peg.3021, g.3249.peg.3249